ENGRO 2 (CompBtBs/FalseDiscoveriesAnalysis): Pyruvate metabolism
Organism: Homo sapiens
3 reactions and 3 genes.
The model file names no subsystems; reactions are grouped by the subsystem or pathway that their identifiers have in BiGG, VMH, KEGG or MetaCyc, so a group may be only a fragment of its pathway.

- malatem + NADm => CO2m + NADHm + pyruvatem in the mitochondrium. ME2 (EC 1.1.1.38, 1.1.1.39), encoded by ME2.
- ATPm + HCO3m + pyruvatem => ADPm + Hm + OAAm + Pim in the mitochondrium. PC (EC 6.4.1.1), encoded by PC.
- malatem + NADPm => CO2m + NADPHm + pyruvatem in the mitochondrium. ME3 (EC 1.1.1.40), encoded by ME3.